# Biosynthesis of secondary metabolites - Globicephala melas (long-finned pilot whale) (part 2 of 3)
KEGG pathway gmf01110
Organism: Globicephala melas (long-finned pilot whale) (Eukaryotes > Animals > Mammals > Artiodactyla)
The steps and any description are KEGG's general ones. This genome's genes are matched to them by orthology.

## Further reactions
- Pyruvate <=> Acetyl-CoA. Pyruvate + CoA + NAD+ <=> Acetyl-CoA + CO2 + NADH + H+ (R00209, EC 1.2.1.104). Catalysed by pyruvate dehydrogenase E1 component subunit alpha: PDHA1 (115845670), PDHA2 (115858174); pyruvate dehydrogenase E1 component subunit beta: PDHB (115859028); dihydrolipoyl dehydrogenase: DLD; pyruvate dehydrogenase E2 component (dihydrolipoyllysine-residue acetyltransferase): DLAT (115842213).
- Oxaloacetate <=> Phosphoenolpyruvate. GTP + Oxaloacetate <=> GDP + Phosphoenolpyruvate + CO2 (R00431, EC 4.1.1.32). Catalysed by phosphoenolpyruvate carboxykinase (GTP): PCK1 (115844493), PCK2 (115852137).
- Oxaloacetate <=> Phosphoenolpyruvate. ITP + Oxaloacetate <=> IDP + Phosphoenolpyruvate + CO2 (R00726, EC 4.1.1.32). Catalysed by phosphoenolpyruvate carboxykinase (GTP): PCK1, PCK2.
- Sinapyl alcohol <=> Syringyl lignin (R03919, EC 1.11.1.7). Catalysed by peroxiredoxin 6: PRDX6 (115863034).
- 3,4-Dihydroxy-L-phenylalanine <=> Dopamine. 3,4-Dihydroxy-L-phenylalanine <=> Dopamine + CO2 (R02080, EC 4.1.1.28). Catalysed by aromatic-L-amino-acid/L-tryptophan decarboxylase: DDC.
- Dopamine <=> 3,4-Dihydroxyphenylacetaldehyde. Dopamine + H2O + Oxygen <=> 3,4-Dihydroxyphenylacetaldehyde + Ammonia + Hydrogen peroxide (R04300, EC 1.4.3.21, 1.4.3.4). Catalysed by monoamine oxidase: MAOA (115841198), MAOB (115841199); primary-amine oxidase: AOC2 (115843571), AOC3 (115843663).
- L-Tyrosine <=> 3-(4-Hydroxyphenyl)pyruvate. L-Tyrosine + H2O + Oxygen <=> 3-(4-Hydroxyphenyl)pyruvate + Ammonia + Hydrogen peroxide (R00729, EC 1.4.3.2). Catalysed by L-amino-acid oxidase: IL4I1 (115849084), 115858778.
- L-Tyrosine <=> 3,4-Dihydroxy-L-phenylalanine. L-Tyrosine + Oxygen <=> 3,4-Dihydroxy-L-phenylalanine + H2O (R00731, EC 1.14.18.1). Catalysed by tyrosinase: TYR (115841682).
- L-Tyrosine <=> 3-(4-Hydroxyphenyl)pyruvate. L-Tyrosine + 2-Oxoglutarate <=> 3-(4-Hydroxyphenyl)pyruvate + L-Glutamate (R00734, EC 2.6.1.1, 2.6.1.5). Catalysed by tyrosine aminotransferase: TAT; aspartate aminotransferase, cytoplasmic: GOT1, GOT1L1; aspartate aminotransferase, mitochondrial: GOT2.
- L-Tyrosine <=> Tyramine. L-Tyrosine <=> Tyramine + CO2 (R00736, EC 4.1.1.28). Catalysed by aromatic-L-amino-acid/L-tryptophan decarboxylase: DDC.
- Tyramine <=> Dopamine. Tyramine + Oxygen + NADH + H+ <=> Dopamine + NAD+ + H2O (R02383, EC 1.14.18.1). Catalysed by tyrosinase: TYR.
- L-Tyrosine <=> 3,4-Dihydroxy-L-phenylalanine. L-Tyrosine + Tetrahydrobiopterin + Oxygen <=> 3,4-Dihydroxy-L-phenylalanine + 4a-Hydroxytetrahydrobiopterin (R07212, EC 1.14.16.2). Catalysed by tyrosine 3-monooxygenase: TH (115840341).
- Coniferyl alcohol <=> Guaiacyl lignin (R02596, EC 1.11.1.7). Catalysed by peroxiredoxin 6: PRDX6.
- 4-Coumaryl alcohol <=> p-Hydroxyphenyl lignin (R04007, EC 1.11.1.7). Catalysed by peroxiredoxin 6: PRDX6.
- Dimethylallyl diphosphate <=> tRNA containing 6-isopentenyladenosine. Dimethylallyl diphosphate + tRNA adenine <=> Diphosphate + tRNA containing 6-isopentenyladenosine (R01122, EC 2.5.1.75). Catalysed by tRNA dimethylallyltransferase: TRIT1 (115859350).
- Menaquinone <=> Menaquinol. Menaquinone + H+ + NADH <=> Menaquinol + NAD+ (R02964, EC 1.6.5.2). Catalysed by NAD(P)H dehydrogenase (quinone): NQO1 (115856878).
- Menaquinol <=> 2,3-Epoxymenaquinone. 2,3-Epoxymenaquinone + Gla protein + H2O <=> Menaquinol + Gla protein precursor + CO2 + Oxygen (R09991, EC 4.1.1.90). Catalysed by vitamin K-dependent gamma-carboxylase: GGCX (115842505).
- Menaquinone <=> 2,3-Epoxymenaquinone. 2,3-Epoxymenaquinone + Dithiothreitol <=> Menaquinone + Oxidized dithiothreitol + H2O (R09992, EC 1.17.4.4). Catalysed by vitamin-K-epoxide reductase (warfarin-sensitive): VKORC1 (115861243), VKORC1L1 (115861267).
- Phylloquinol <=> Phylloquinone. Phylloquinone + NADH + H+ <=> Phylloquinol + NAD+ (R03816, EC 1.6.5.2). Catalysed by NAD(P)H dehydrogenase (quinone): NQO1.
- Phylloquinone <=> Vitamin K1 epoxide. Phylloquinone + Oxidized dithiothreitol + H2O <=> Vitamin K1 epoxide + Dithiothreitol (R03511, EC 1.17.4.4). Catalysed by vitamin-K-epoxide reductase (warfarin-sensitive): VKORC1, VKORC1L1.
- Phylloquinol <=> Vitamin K1 epoxide. Gla protein + Vitamin K1 epoxide + H2O <=> Gla protein precursor + Phylloquinol + CO2 + Oxygen (R05144, EC 4.1.1.90). Catalysed by vitamin K-dependent gamma-carboxylase: GGCX.
- L-Histidine <=> Histamine. L-Histidine <=> Histamine + CO2 (R01167, EC 4.1.1.22). Catalysed by histidine decarboxylase: HDC (115845102).
- 2-Oxoglutarate <=> Succinyl-CoA. 2-Oxoglutarate + CoA + NAD+ <=> Succinyl-CoA + CO2 + NADH + H+ (R08549, EC 1.2.1.105). Catalysed by 2-oxoglutarate dehydrogenase E1 component: OGDHL (115847616), OGDH (115860945); dihydrolipoyl dehydrogenase: DLD; 2-oxoglutarate dehydrogenase E2 component (dihydrolipoamide succinyltransferase): DLST (115839711).
- L-Glutamate <=> L-Glutamyl 5-phosphate. ATP + L-Glutamate <=> ADP + L-Glutamyl 5-phosphate (R00239, EC 2.7.2.11). Catalysed by delta-1-pyrroline-5-carboxylate synthetase: ALDH18A1 (115857817).
- L-Glutamate <=> N-Acetyl-L-glutamate. Acetyl-CoA + L-Glutamate <=> CoA + N-Acetyl-L-glutamate (R00259, EC 2.3.1.1). Catalysed by N-acetylglutamate synthase: NAGS (115848270).
- Uroporphyrinogen I <=> Coproporphyrinogen I. Uroporphyrinogen I <=> Coproporphyrinogen I + 4 CO2 (R04972, EC 4.1.1.37). Catalysed by uroporphyrinogen decarboxylase: UROD.
- Coproporphyrinogen III <=> Coproporphyrin III. Coproporphyrinogen III + 3 Oxygen <=> Coproporphyrin III + 3 Hydrogen peroxide (R04178, EC 1.3.3.15). Catalysed by protoporphyrinogen/coproporphyrinogen III oxidase: PPOX.
- Heme <=> Biliverdin. Heme + 3 [Reduced NADPH---hemoprotein reductase] + 3 Oxygen <=> Biliverdin + CO + Fe2+ + 3 [Oxidized NADPH---hemoprotein reductase] + 3 H2O (R00311, EC 1.14.14.18). Catalysed by heme oxygenase 1: HMOX1 (115852867).
- Heme <=> Heme O. Heme + H2O + trans,trans-Farnesyl diphosphate <=> Heme O + Diphosphate (R07411, EC 2.5.1.141). Catalysed by heme o synthase: COX10 (115855802).
- Heme O <=> Heme A. Heme O + H2O + 2 Acceptor <=> Heme A + 2 Reduced acceptor (R07412, EC 1.17.99.9). Catalysed by heme a synthase: COX15 (115857879).
- 3-Phospho-D-glycerate <=> 3-Phospho-D-glyceroyl phosphate. ATP + 3-Phospho-D-glycerate <=> ADP + 3-Phospho-D-glyceroyl phosphate (R01512, EC 2.7.2.3). Catalysed by phosphoglycerate kinase: PGK1 (115848719), 115859608.
- 3-Phospho-D-glycerate <=> 3-Phosphonooxypyruvate. 3-Phospho-D-glycerate + NAD+ <=> 3-Phosphonooxypyruvate + NADH + H+ (R01513, EC 1.1.1.95). Catalysed by D-3-phosphoglycerate dehydrogenase / 2-oxoglutarate reductase: PHGDH (115859834).
- L-Serine <=> Pyruvate. L-Serine <=> Pyruvate + Ammonia (R00220, EC 4.3.1.17, 4.3.1.19). Catalysed by L-serine/L-threonine ammonia-lyase: SDS (115855320), SDSL (115855532).
- L-Serine <=> O-Phospho-L-serine. O-Phospho-L-serine + H2O <=> L-Serine + Orthophosphate (R00582, EC 3.1.3.3). Catalysed by phosphoserine phosphatase: PSPH (115861260).
- O-Phospho-L-serine <=> 3-Phosphonooxypyruvate. O-Phospho-L-serine + 2-Oxoglutarate <=> 3-Phosphonooxypyruvate + L-Glutamate (R04173, EC 2.6.1.52). Catalysed by phosphoserine aminotransferase: PSAT1 (115863781).
- L-Serine <=> L-Cysteine. L-Serine + Hydrogen sulfide <=> L-Cysteine + H2O (R00891, EC 4.2.1.22). Catalysed by cystathionine beta-synthase: CBS (115841519).
- L-Serine <=> L-Cystathionine. L-Serine + L-Homocysteine <=> L-Cystathionine + H2O (R01290, EC 4.2.1.22). Catalysed by cystathionine beta-synthase: CBS.
- L-Cystathionine <=> L-Cysteine. L-Cystathionine + H2O <=> L-Cysteine + Ammonia + 2-Oxobutanoate (R01001, EC 4.4.1.1). Catalysed by cystathionine gamma-lyase: CTH (115858261).
- L-Cystathionine <=> L-Homocysteine. L-Cystathionine + H2O <=> L-Homocysteine + Ammonia + Pyruvate (R01286, EC 4.4.1.13). Catalysed by kynurenine---oxoglutarate transaminase / cysteine-S-conjugate beta-lyase / glutamine---phenylpyruvate transaminase: KYAT1 (115854408), KYAT3 (115858337).
- L-Homocysteine <=> L-Methionine. 5-Methyltetrahydrofolate + L-Homocysteine <=> Tetrahydrofolate + L-Methionine (R00946, EC 2.1.1.13). Catalysed by 5-methyltetrahydrofolate--homocysteine methyltransferase: MTR (115843464).
- 2-Oxo-5-methylthiopentanoic acid <=> Homomethionine. 2-Oxo-5-methylthiopentanoic acid + L-Amino acid <=> Homomethionine + 2-Oxo acid (R08622, EC 2.6.1.-). Catalysed by branched-chain amino acid aminotransferase: BCAT1, BCAT2.
- L-Homocysteine <=> L-Methionine. Betaine + L-Homocysteine <=> N,N-Dimethylglycine + L-Methionine (R02821, EC 2.1.1.5). Catalysed by betaine-homocysteine S-methyltransferase: 115845143.
- L-Homocysteine <=> L-Methionine. S-Methyl-L-methionine + L-Homocysteine <=> 2 L-Methionine (R11063, EC 2.1.1.10). Catalysed by homocysteine S-methyltransferase: BHMT2 (115845139).
- D-Glycerate <=> 2-Phospho-D-glycerate. D-Glycerate + ATP <=> 2-Phospho-D-glycerate + ADP (R08572, EC 2.7.1.165). Catalysed by glycerate 2-kinase: GLYCTK (115858948).
- 2-Phospho-D-glycerate <=> Phosphoenolpyruvate. 2-Phospho-D-glycerate <=> Phosphoenolpyruvate + H2O (R00658, EC 4.2.1.11). Catalysed by enolase 1/2/3: ENO2 (115841013), ENO3 (115855898), ENO1 (115865110); enolase 4: ENO4 (115843417).
- 2-Phospho-D-glycerate <=> 3-Phospho-D-glycerate (R01518, EC 5.4.2.11). Catalysed by 2,3-bisphosphoglycerate-dependent phosphoglycerate mutase: PGAM1 (115857842), PGAM2 (115860971); bisphosphoglycerate/phosphoglycerate mutase: BPGM (115851701), 115858374.
- Ammonia <=> L-Glutamine. L-Glutamine + H2O <=> L-Glutamate + Ammonia (R00256, EC 3.5.1.2, 6.3.5.5). Catalysed by glutaminase: GLS2 (115858589); carbamoyl-phosphate synthase / aspartate carbamoyltransferase / dihydroorotase: CAD.
- L-Proline <=> (S)-1-Pyrroline-5-carboxylate. L-Proline + NAD+ <=> (S)-1-Pyrroline-5-carboxylate + NADH + H+ (R01248, EC 1.5.1.2). Catalysed by pyrroline-5-carboxylate reductase: PYCR1 (115845347), PYCR2 (115859458), PYCR3 (115863361).
- L-Proline <=> (S)-1-Pyrroline-5-carboxylate. L-Proline + NADP+ <=> (S)-1-Pyrroline-5-carboxylate + NADPH + H+ (R01251, EC 1.5.1.2). Catalysed by pyrroline-5-carboxylate reductase: PYCR1, PYCR2, PYCR3.
- L-Proline <=> (S)-1-Pyrroline-5-carboxylate. L-Proline + Quinone <=> (S)-1-Pyrroline-5-carboxylate + Hydroquinone (R01253, EC 1.5.5.2). Catalysed by proline dehydrogenase: PRODH (115841987).
- ATP + Glycerol <=> ADP + sn-Glycerol 3-phosphate (R00847, EC 2.7.1.30). Catalysed by glycerol kinase: GK (115846035), GK2 (115864424).
- ATP + Glycerone <=> ADP + Glycerone phosphate (R01011, EC 2.7.1.29). Catalysed by triose/dihydroxyacetone kinase / FAD-AMP lyase (cyclizing): TKFC (115840673).
- ADP <=> ATP. ATP + H2O <=> ADP + Orthophosphate (R00086, EC 3.6.1.15, 3.6.1.5, 3.6.1.-). Catalysed by adenosinetriphosphatase: ENTPD2 (115842880); apyrase: ENTPD3 (115846916), ENTPD1 (115857821); nucleoside-triphosphatase: NTPCR (115843530).
- ATP + 1-Acylglycerol <=> ADP + 1-Acyl-sn-glycerol 3-phosphate (R02757, EC 2.7.1.94). Catalysed by acylglycerol kinase: AGK (115851765).
- Links 1-Acylglycerol and Glycerol. 1-Acylglycerol + H2O <=> Glycerol + Fatty acid (R01351, EC 3.1.1.23). Catalysed by acylglycerol lipase: MGLL (115848472); abhydrolase domain-containing protein 16A: ABHD16A (115849445).
- Links Glycerol and D-Glyceraldehyde. Glycerol + NAD+ <=> D-Glyceraldehyde + NADH + H+ (R01036, EC 1.1.1.21). Catalysed by aldehyde reductase: AKR1B1 (115851699).
- Links D-Glyceraldehyde and D-Glycerate. D-Glyceraldehyde + NAD+ + H2O <=> D-Glycerate + NADH + H+ (R01752, EC 1.2.1.3). Catalysed by aldehyde dehydrogenase (NAD+): ALDH2, ALDH3A2, ALDH1B1; aldehyde dehydrogenase family 9 member A1: ALDH9A1; aldehyde dehydrogenase family 7 member A1: ALDH7A1.
- Links Glycerol and Triacylglycerol. Glycerol + Fatty acid <=> Triacylglycerol (R01350, EC 3.1.1.34). Catalysed by lipoprotein lipase: LPL (115840089).
- Links Triacylglycerol and 1,2-Diacyl-sn-glycerol. Triacylglycerol + H2O <=> 1,2-Diacyl-sn-glycerol + Fatty acid (R02250, EC 3.1.1.3). Catalysed by bile salt-stimulated lipase: CEL (115842954); patatin-like phospholipase domain-containing protein 3: PNPLA3 (115852526); pancreatic triacylglycerol lipase: 115843396; pancreatic lipase-related protein 1: 115843400; pancreatic lipase-related protein 2: 115843401; pancreatic lipase-related protein 3: PNLIPRP3 (115843406); gastric triacylglycerol lipase: 115857737; patatin-like phospholipase domain-containing protein 2: PNPLA2 (115849517); hepatic triacylglycerol lipase: LIPC (132596754); endothelial lipase: LIPG (115859240).
- 1,2-Diacyl-sn-glycerol <=> Phosphatidate. Phosphatidate + H2O <=> 1,2-Diacyl-sn-glycerol + Orthophosphate (R02239, EC 3.1.3.4). Catalysed by phospholipid phosphatase: PLPP1 (115845404), PLPP2 (115846653), PLPP3 (115860462); phosphatidate phosphatase LPIN: LPIN2 (115842077), LPIN3 (115845502), LPIN1 (115846113); diacylglycerol diphosphate phosphatase / phosphatidate phosphatase: PLPP5 (115840488), PLPP4 (115843397).
- Phosphatidylserine <=> Phosphatidylethanolamine. Phosphatidylserine <=> Phosphatidylethanolamine + CO2 (R02055, EC 4.1.1.65). Catalysed by phosphatidylserine decarboxylase: PISD (115855502).
- Phosphatidylethanolamine <=> Phosphatidate. Phosphatidylethanolamine + H2O <=> Ethanolamine + Phosphatidate (R02051, EC 3.1.4.4). Catalysed by phospholipase D1/2: PLD2 (115856120), PLD1 (115856926); phospholipase D3/4: PLD3 (115862429), PLD4 (115867157).
- Phosphatidate <=> CDP-diacylglycerol. CTP + Phosphatidate <=> Diphosphate + CDP-diacylglycerol (R01799, EC 2.7.7.41). Catalysed by phosphatidate cytidylyltransferase: CDS1 (115847339), CDS2 (115861620).
- Phosphatidylcholine <=> Phosphatidate. Phosphatidylcholine + H2O <=> Phosphatidate + Choline (R01310, EC 3.1.4.4). Catalysed by phospholipase D1/2: PLD2, PLD1; phospholipase D3/4: PLD3, PLD4.
- Phosphatidate <=> 1-Acyl-sn-glycerol 3-phosphate. Phosphatidate + CoA <=> 1-Acyl-sn-glycerol 3-phosphate + Acyl-CoA (R02241, EC 2.3.1.51). Catalysed by lysophosphatidate acyltransferase: AGPAT2 (115842898), AGPAT1 (115849406); lysocardiolipin and lysophospholipid acyltransferase: LCLAT1 (115854157); lysophospholipid acyltransferase 1/2: MBOAT2 (115846056), MBOAT1 (115866098); lysophosphatidic acid acyltransferase / lysophosphatidylinositol acyltransferase: AGPAT3 (115841531); lysophosphatidiate acyltransferase: AGPAT5 (115838881).
- 1,2-Diacyl-sn-glycerol <=> Phosphatidate. ATP + 1,2-Diacyl-sn-glycerol <=> ADP + Phosphatidate (R02240, EC 2.7.1.107). Catalysed by diacylglycerol kinase (ATP): DGKK (115847160), DGKI (115851726), DGKB (115853638), DGKZ (115857491), DGKA (115858615), DGKD (115859682), DGKQ (115863652), DGKE (115866309), DGKH (115866596).
- Links Triacylglycerol and 1,2-Diacyl-sn-glycerol. Triacylglycerol + CoA <=> 1,2-Diacyl-sn-glycerol + Acyl-CoA (R02251, EC 2.3.1.20). Catalysed by diacylglycerol O-acyltransferase 1: DGAT1 (115863344); 2-acylglycerol O-acyltransferase 3: MOGAT3 (115861062).
- Phosphatidylcholine <=> (9Z,12Z,15Z)-Octadecatrienoic acid. Phosphatidylcholine + H2O <=> 1-Acyl-sn-glycero-3-phosphocholine + (9Z,12Z,15Z)-Octadecatrienoic acid (R07859, EC 3.1.1.4). Catalysed by secretory phospholipase A2: PLA2G3 (115855491), PLA2G1B (115855534), PLA2G12B (115856485), PLA2G12A (115857224), PLA2G5 (115863409), 115863444, PLA2G2D (115863464), PLA2G2F (115867079); phospholipase B1, membrane-associated: PLB1 (115854175); cytosolic phospholipase A2: PLA2G4B (115845254), PLA2G4F (115845266), PLA2G4D (115845280), PLA2G4E (115845299), PLA2G4A (115861842); calcium-independent phospholipase A2: PLA2G6 (115852806); HRAS-like suppressor 3: 115840614.
- Phosphatidylcholine <=> (9Z,12Z,15Z)-Octadecatrienoic acid. Phosphatidylcholine + H2O <=> 2-Acyl-sn-glycero-3-phosphocholine + (9Z,12Z,15Z)-Octadecatrienoic acid (R07860, EC 3.1.1.32). Catalysed by HRAS-like suppressor 3: 115840614.
- Phosphatidylethanolamine <=> 1,2-Diacyl-sn-glycerol. Phosphatidylethanolamine + H2O <=> 1,2-Diacyl-sn-glycerol + Ethanolamine phosphate (R02052, EC 3.1.4.62). Catalysed by sphingomyelin synthase / ceramide phosphoethanolamine synthase / phosphatidylethanolamine phospholipase C: SGMS2 (115857236), SGMS1 (115857726); ceramide phosphoethanolamine synthase / phosphatidylethanolamine phospholipase C: SAMD8 (115856403).
- Phosphatidylethanolamine <=> Phosphatidyl-N-methylethanolamine. S-Adenosyl-L-methionine + Phosphatidylethanolamine <=> S-Adenosyl-L-homocysteine + Phosphatidyl-N-methylethanolamine (R02056, EC 2.1.1.17). Catalysed by phosphatidylethanolamine/phosphatidyl-N-methylethanolamine N-methyltransferase: PEMT (115855740).
- Phosphatidyl-N-methylethanolamine <=> Phosphatidyl-N-dimethylethanolamine. S-Adenosyl-L-methionine + Phosphatidyl-N-methylethanolamine <=> S-Adenosyl-L-homocysteine + Phosphatidyl-N-dimethylethanolamine (R03424, EC 2.1.1.71). Catalysed by phosphatidylethanolamine/phosphatidyl-N-methylethanolamine N-methyltransferase: PEMT.
- Phosphatidyl-N-dimethylethanolamine <=> Phosphatidylcholine. S-Adenosyl-L-methionine + Phosphatidyl-N-dimethylethanolamine <=> S-Adenosyl-L-homocysteine + Phosphatidylcholine (R01320, EC 2.1.1.71). Catalysed by phosphatidylethanolamine/phosphatidyl-N-methylethanolamine N-methyltransferase: PEMT.
- Phosphatidylethanolamine <=> 1,2-Diacyl-sn-glycerol. CDP-ethanolamine + 1,2-Diacyl-sn-glycerol <=> CMP + Phosphatidylethanolamine (R02057, EC 2.7.8.1). Catalysed by ethanolaminephosphotransferase: SELENOI (115854238); choline/ethanolamine phosphotransferase: CEPT1 (115859723).
- Phosphatidylserine <=> Phosphatidylethanolamine. Phosphatidylethanolamine + L-Serine <=> Phosphatidylserine + Ethanolamine (R07376, EC 2.7.8.29). Catalysed by phosphatidylserine synthase 2: PTDSS2 (115849532).
- ADP <=> ATP. ATP + NDP <=> ADP + Nucleoside triphosphate (R00331, EC 2.7.4.6). Catalysed by nucleoside-diphosphate kinase: 115843553, NME1 (115843554), NME6 (115858813), NME3 (115861432), NME4 (115861487), NME7 (115863075); adenylate/nucleoside-diphosphate kinase: AK9 (115866936).
- L-Ornithine <=> L-Glutamate 5-semialdehyde. L-Ornithine + 2-Oxoglutarate <=> L-Glutamate 5-semialdehyde + L-Glutamate (R00667, EC 2.6.1.13). Catalysed by ornithine--oxo-acid transaminase: OAT (115839816).
- L-Glutamate 5-semialdehyde <=> L-Glutamyl 5-phosphate. L-Glutamate 5-semialdehyde + Orthophosphate + NADP+ <=> L-Glutamyl 5-phosphate + NADPH + H+ (R03313, EC 1.2.1.41). Catalysed by delta-1-pyrroline-5-carboxylate synthetase: ALDH18A1.
- L-Ornithine <=> Putrescine. L-Ornithine <=> Putrescine + CO2 (R00670, EC 4.1.1.17). Catalysed by ornithine decarboxylase: ODC1 (115846046), 115864549.
- N-Methylputrescine <=> 1-Methylpyrrolinium. N-Methylputrescine + Oxygen + H+ <=> 1-Methylpyrrolinium + Hydrogen peroxide + Ammonia (R04027, EC 1.4.3.21). Catalysed by primary-amine oxidase: AOC2, AOC3.
- S-Adenosylmethioninamine + Putrescine <=> Spermidine. S-Adenosylmethioninamine + Putrescine <=> 5'-Methylthioadenosine + Spermidine (R01920, EC 2.5.1.16). Catalysed by spermidine synthase: SRM (115864654).
- sn-Glycerol 3-phosphate <=> Glycerone phosphate. sn-Glycerol 3-phosphate + NAD+ <=> Glycerone phosphate + NADH + H+ (R00842, EC 1.1.1.8). Catalysed by glycerol-3-phosphate dehydrogenase (NAD+): GPD1L (115838851), GPD1 (115841330), 115851198.
- sn-Glycerol 3-phosphate <=> Glycerone phosphate. sn-Glycerol 3-phosphate + FAD <=> Glycerone phosphate + FADH2 (R00848, EC 1.1.5.3). Catalysed by glycerol-3-phosphate dehydrogenase: GPD2 (115851041).
- sn-Glycerol 3-phosphate <=> 1-Acyl-sn-glycerol 3-phosphate. sn-Glycerol 3-phosphate + Acyl-CoA <=> 1-Acyl-sn-glycerol 3-phosphate + CoA (R00851, EC 2.3.1.15). Catalysed by glycerol-3-phosphate O-acyltransferase 1/2: 115843169, GPAM (115844978).
- D-Ribulose 5-phosphate <=> D-Xylulose 5-phosphate (R01529, EC 5.1.3.1). Catalysed by ribulose-phosphate 3-epimerase: RPE (115851328), 115864462.
- 3,4-Dihydroxy-5-polyprenylbenzoate <=> 3-Methoxy-4-hydroxy-5-polyprenylbenzoate. 3,4-Dihydroxy-5-polyprenylbenzoate + S-Adenosyl-L-methionine <=> 3-Methoxy-4-hydroxy-5-polyprenylbenzoate + S-Adenosyl-L-homocysteine (R08771, EC 2.1.1.114). Catalysed by polyprenyldihydroxybenzoate methyltransferase / 3-demethylubiquinol 3-O-methyltransferase: COQ3 (115867007).
- 3-Methoxy-4-hydroxy-5-polyprenylbenzoate <=> 2-Polyprenyl-6-methoxyphenol. 3-Methoxy-4-hydroxy-5-polyprenylbenzoate <=> 2-Polyprenyl-6-methoxyphenol + CO2 (R08772, EC 4.1.1.130). Catalysed by 4-hydroxy-3-methoxy-5-polyprenylbenzoate decarboxylase: COQ4 (115854429).
- 2-Polyprenyl-6-methoxy-1,4-benzoquinone <=> 2-Polyprenyl-3-methyl-6-methoxy-1,4-benzoquinone. 2-Polyprenyl-6-methoxy-1,4-benzoquinone + S-Adenosyl-L-methionine <=> 2-Polyprenyl-3-methyl-6-methoxy-1,4-benzoquinone + S-Adenosyl-L-homocysteine (R08774). Catalysed by 2-methoxy-6-polyprenyl-1,4-benzoquinol methylase: COQ5.
- 2-Polyprenyl-3-methyl-5-hydroxy-6-methoxy-1,4-benzoquinone <=> Ubiquinone. 2-Polyprenyl-3-methyl-5-hydroxy-6-methoxy-1,4-benzoquinone + S-Adenosyl-L-methionine <=> Ubiquinone + S-Adenosyl-L-homocysteine (R08781, EC 2.1.1.64). Catalysed by polyprenyldihydroxybenzoate methyltransferase / 3-demethylubiquinol 3-O-methyltransferase: COQ3.
- 2-Polyprenyl-3-methyl-6-methoxy-1,4-benzoquinone <=> 2-Polyprenyl-3-methyl-5-hydroxy-6-methoxy-1,4-benzoquinone. 2-Polyprenyl-3-methyl-6-methoxy-1,4-benzoquinone + NADH + Oxygen <=> 2-Polyprenyl-3-methyl-5-hydroxy-6-methoxy-1,4-benzoquinone + NAD+ + H2O (R13408, EC 1.14.13.253). Catalysed by 3-demethoxyubiquinone 3-hydroxylase (NADH): COQ7 (115847370).
- D-Fructose 6-phosphate <=> D-Fructose 1,6-bisphosphate. ATP + D-Fructose 6-phosphate <=> ADP + D-Fructose 1,6-bisphosphate (R00756, EC 2.7.1.11). Catalysed by 6-phosphofructokinase 1: PFKM (115841388), PFKL (115841540), PFKP (115864535).
- D-Fructose 1,6-bisphosphate <=> Glycerone phosphate + D-Glyceraldehyde 3-phosphate (R01068, EC 4.1.2.13). Catalysed by fructose-bisphosphate aldolase, class I: ALDOB (115838707), ALDOC (115856059), ALDOA (115861170).
- D-Glyceraldehyde 3-phosphate <=> Glycerone phosphate (R01015, EC 5.3.1.1). Catalysed by triosephosphate isomerase (TIM): TPI1 (115841024).
- D-Glyceraldehyde 3-phosphate <=> 3-Phospho-D-glyceroyl phosphate. D-Glyceraldehyde 3-phosphate + Orthophosphate + NAD+ <=> 3-Phospho-D-glyceroyl phosphate + NADH + H+ (R01061, EC 1.2.1.12). Catalysed by glyceraldehyde 3-phosphate dehydrogenase (phosphorylating): GAPDH (115841043); glyceraldehyde-3-phosphate dehydrogenase (phosphorylating), spermatogenic: GAPDHS (115862664).
- D-Glyceraldehyde 3-phosphate + D-Fructose 6-phosphate <=> D-Erythrose 4-phosphate + D-Xylulose 5-phosphate. D-Fructose 6-phosphate + D-Glyceraldehyde 3-phosphate <=> D-Erythrose 4-phosphate + D-Xylulose 5-phosphate (R01067, EC 2.2.1.1). Catalysed by transketolase: TKTL1 (115850156), TKTL2 (115858165), TKT (115858978).
- D-Glyceraldehyde 3-phosphate + Sedoheptulose 7-phosphate <=> D-Xylulose 5-phosphate + D-Ribose 5-phosphate. Sedoheptulose 7-phosphate + D-Glyceraldehyde 3-phosphate <=> D-Ribose 5-phosphate + D-Xylulose 5-phosphate (R01641, EC 2.2.1.1). Catalysed by transketolase: TKTL1, TKTL2, TKT.
- D-Ribose 5-phosphate <=> 5-Phospho-alpha-D-ribose 1-diphosphate. ATP + D-Ribose 5-phosphate <=> AMP + 5-Phospho-alpha-D-ribose 1-diphosphate (R01049, EC 2.7.6.1). Catalysed by ribose-phosphate pyrophosphokinase: PRPS1 (115841642), PRPS2 (115846462), PRPS1L1 (115853503).
- D-Ribose 5-phosphate <=> D-Ribulose 5-phosphate (R01056, EC 5.3.1.6). Catalysed by ribose 5-phosphate isomerase A: RPIA (115842464).
- D-Glyceraldehyde 3-phosphate + Sedoheptulose 7-phosphate <=> D-Erythrose 4-phosphate + D-Fructose 6-phosphate. Sedoheptulose 7-phosphate + D-Glyceraldehyde 3-phosphate <=> D-Erythrose 4-phosphate + D-Fructose 6-phosphate (R08575, EC 2.2.1.2). Catalysed by transaldolase: TALDO1 (115849555).
- D-Fructose 6-phosphate <=> D-Fructose 1,6-bisphosphate. D-Fructose 1,6-bisphosphate + H2O <=> D-Fructose 6-phosphate + Orthophosphate (R00762, EC 3.1.3.11). Catalysed by fructose-1,6-bisphosphatase I: FBP2 (115840241), FBP1 (115840243).
- 2-Oxoadipate <=> Glutaryl-CoA. 2-Oxoadipate + CoA + NAD+ <=> Glutaryl-CoA + CO2 + NADH + H+ (R01933, EC 1.2.1.-). Catalysed by dihydrolipoyl dehydrogenase: DLD; 2-oxoglutarate dehydrogenase E2 component (dihydrolipoamide succinyltransferase): DLST; 2-oxoadipate dehydrogenase E1 component: DHTKD1 (115842237).
- Glutaryl-CoA <=> Crotonoyl-CoA. Glutaryl-CoA + Electron-transferring flavoprotein <=> Crotonoyl-CoA + Reduced electron-transferring flavoprotein + CO2 (R02488, EC 1.3.8.6). Catalysed by glutaryl-CoA dehydrogenase: GCDH (115865285).
- L-2-Aminoadipate 6-semialdehyde <=> N6-(L-1,3-Dicarboxypropyl)-L-lysine. N6-(L-1,3-Dicarboxypropyl)-L-lysine + NAD+ + H2O <=> L-Glutamate + L-2-Aminoadipate 6-semialdehyde + NADH + H+ (R02313, EC 1.5.1.9). Catalysed by alpha-aminoadipic semialdehyde synthase: AASS (115853891).
